Alanine and aspartate metabolism in Klebsiella pneumoniae DMC0526
Subsystem of AGORA2 Klebsiella pneumoniae DMC0526, a genome-scale metabolic model of Klebsiella pneumoniae DMC0526, version 2.01. It holds 14 reactions and 28 genes.
Reactions are grouped by the subsystem they have in other AGORA2 strains.

1. Alanine glyoxylate aminotransferase (irreversible), EC 2.6.1.44
   L-alanine + glyoxylate -> Glycine + Pyruvate  (cytoplasm)
   Genes: HK54_RS26230 and HK54_RS26230
   MetaNetX MNXR574

2. Alanine Racemase, EC 5.1.1.1
   L-alanine <-> D-alanine  (cytoplasm)
   Genes: 1284796.3.258.peg or 1284796.3.5203.peg
   Rhea 20252; KEGG R00401; MetaNetX MNXR95693

3. D-alanine--D-alanine ligase (EC 6.3.2.4)
   2 D-alanine + ATP -> ADP + D-Alanyl-D-alanine + H+ + phosphate  (cytoplasm)
   MetaNetX MNXR614

4. D-Amino acid dehydrogenase, EC 1.4.99.1
   D-alanine + FAD + H2O -> FADH2 + Ammonium + Pyruvate  (cytoplasm)
   Genes: WP_002910888.1 or HK54_RS01060 or HK54_RS11800
   MetaNetX MNXR82105

5. N-Acetyl-L-Aspartate Amidohydrolase, EC 3.5.1.15
   N-acetyl-L-aspartate(2-) + H2O -> Acetate + L-aspartate  (cytoplasm)
   Genes: WP_002898927.1 or HK54_RS19665
   MetaNetX MNXR101806

6. Argininosuccinate Synthase, EC 6.3.4.5
   L-aspartate + ATP + L-citrulline -> AMP + N(omega)-(L-Arginino)succinate + H+ + Diphosphate  (cytoplasm)
   Genes: 1284796.3.4570_23.peg
   Rhea 10935; KEGG R01954; MetaNetX MNXR95949

7. Argininosuccinate Lyase, EC 4.3.2.1
   N(omega)-(L-Arginino)succinate <-> L-arginine + Fumarate  (cytoplasm)
   Genes: 1284796.3.1142_26.peg or 1284796.3.5394_25.peg
   Rhea 24023; KEGG R01086; MetaNetX MNXR95948

8. Asparagine Synthase (Glutamine-Hydrolysing), EC 6.3.5.4
   L-aspartate + ATP + L-glutamine + H2O -> AMP + L-asparagine + L-glutamate + H+ + Diphosphate  (cytoplasm)
   Genes: 1284796.3.4187_11.peg
   Rhea 12231; KEGG R00578; MetaNetX MNXR96059

9. L Aspartate ammonia ligase ADP forming
   L-aspartate + ATP + Ammonium <-> ADP + L-asparagine + H+ + phosphate  (cytoplasm)
   Genes: HK54_RS05090
   MetaNetX MNXR93660

10. L-Asparagine:hydroxylamine gamma-aspartyltransferase
   L-asparagine + H+ + Hydroxylamine <-> L-Aspartylhydroxamate + Ammonium  (cytoplasm)
   Genes: WP_004198770.1 or WP_002894943.1

11. L-Asparagine Amidohydrolase / Cyanoamino Acid Metabolism / Nitrogen Metabolism Ec:3.5.1.1 Ec:3.5.1.38
   L-asparagine + H2O -> L-aspartate + Ammonium  (cytoplasm)
   Genes: 1284796.3.1426_16.peg or 1284796.3.1490_15.peg
   MetaNetX MNXR81754

12. asparagine synthetase, EC 6.3.1.1
   L-aspartate + ATP + Ammonium -> AMP + L-asparagine + H+ + Diphosphate  (cytoplasm)
   Genes: 1284796.3.1669.peg
   MetaNetX MNXR81756

13. L-aspartase, EC 4.3.1.1
   L-aspartate -> Fumarate + Ammonium  (cytoplasm)
   Genes: WP_002885424.1 or HK54_RS20580
   Rhea 16604; KEGG R00490; MetaNetX MNXR96099

14. Aspartate Transaminase, EC 2.6.1.1
   2-Oxoglutarate + L-aspartate <-> L-glutamate + Oxaloacetate  (cytoplasm)
   Genes: 1284796.3.1516.peg or 1284796.3.2263.peg or 1284796.3.2281.peg or 1284796.3.2750.peg or 1284796.3.2751.peg or 1284796.3.2899.peg or 1284796.3.3322.peg or 1284796.3.854.peg
   Rhea 21827; KEGG R00355; MetaNetX MNXR96079